Cysteine and methionine metabolism in Streptomyces cattleya (strain ATCC 35852 / DSM 46488 / JCM 4925 / NBRC 14057 / NRRL 8057)
Subsystem of Path2Models BMID000000140354, a genome-scale metabolic model of Streptomyces cattleya (strain ATCC 35852 / DSM 46488 / JCM 4925 / NBRC 14057 / NRRL 8057). It holds 39 reactions and 59 genes.
The model assigns no subsystems; reactions are grouped by the KEGG pathway of their KEGG reaction, so a group may be only a fragment of its pathway. Arrows are two-way because the pipeline did not curate directions.

reaction | equation | compartment | EC | gene rule | PMID
L-serine hydro-lyase (adding homocysteine; L-cystathionine-forming) | H2O + L-cystathionine dizwitterion <-> homocysteine zwitterion + L-serine | intracellular | 4.2.1.22 | SCAT_2096 or MetaCyc_GJCM_1953_MONOMER or MetaCyc_GJCM_2104_MONOMER or MetaCyc_GJCM_2702_MONOMER or MetaCyc_GJCM_5260_MONOMER | -
5-Methyltetrahydrofolate:L-homocysteine S-methyltransferase | L-methionine zwitterion + (6S)-5,6,7,8-tetrahydrofolate <-> homocysteine zwitterion + 5-methyltetrahydrofolate(2-) | intracellular | 2.1.1.13, 2.1.1.14 | SCAT_5155 or SCAT_4664 or MetaCyc_GJCM_5196_MONOMER | -
S-Adenosyl-L-homocysteine hydrolase | S-adenosyl-L-homocysteine + H2O <-> homocysteine zwitterion + adenosine | intracellular | 3.3.1.1 | SCAT_2030 or SCAT_4161 or MetaCyc_GJCM_2038_MONOMER or MetaCyc_GJCM_4196_MONOMER | -
S-Adenosyl-L-methionine:L-homocysteine S-methyltransferase | H(+) + S-adenosyl-L-homocysteine + L-methionine zwitterion <-> homocysteine zwitterion + S-adenosyl-L-methionine | intracellular | 2.1.1.-, 2.1.1.10 | SCAT_4664 or SCAT_5155 or MetaCyc_GJCM_4702_MONOMER | -
ATP:L-methionine S-adenosyltransferase | H2O + ATP + L-methionine zwitterion <-> diphosphate(3-) + S-adenosyl-L-methionine + phosphate | intracellular | 2.5.1.6 | SCAT_5348 or MetaCyc_GJCM_3604_MONOMER or MetaCyc_GJCM_5396_MONOMER | -
S-Adenosyl-L-methionine:DNA (cytosine-5-)-methyltransferase | H(+) + a DNA 5-methylcytosine + S-adenosyl-L-homocysteine <-> DNA-Cytosines + S-adenosyl-L-methionine | intracellular | 2.1.1.37 | SCAT_2927 or SCAT_3528 or MetaCyc_GJCM_2771_MONOMER | -
Trimethylaminoacetate:L-homosysteine S-methyltransferase | homocysteine zwitterion + betaine <-> N,N-dimethylglycine zwitterion + L-methionine zwitterion | intracellular | 2.1.1.5 | SCAT_4664 or SCAT_5155 | -
L-methionine methanethiol-lyase (deaminating;2-oxobutanoate-forming) | H2O + L-methionine zwitterion <-> NH4(+) + 2-oxobutanoate + methanethiol | intracellular | 4.4.1.11 | SCAT_0814 | -
O-Succinyl-L-homoserine succinate-lyase (deaminating; 2-oxobutanoate-forming) | H(+) + H2O + O-succinyl-L-homoserinate(1-) <-> 2 H(+) + NH4(+) + 2-oxobutanoate + succinate(2-) | intracellular | 2.5.1.48, 4.2.99.9 | MetaCyc_GJCM_815_MONOMER | -
L-cystathionine cysteine-lyase (deaminating; 2-oxobutanoate-forming) | H2O + L-cystathionine dizwitterion <-> NH4(+) + 2-oxobutanoate + L-cysteine zwitterion | intracellular | 4.4.1.1 | MetaCyc_GJCM_3197_MONOMER or MetaCyc_GJCM_3869_MONOMER | -
O3-acetyl-L-serine:hydrogen-sulfide 2-amino-2-carboxyethyltransferase | acetate + L-cysteine zwitterion <-> O-acetyl-L-serine zwitterion + hydrogen sulfide | intracellular | 2.5.1.47, 2.5.1.49, 2.5.1.65, 4.2.99.8 | SCAT_0784 or SCAT_1941 or SCAT_2691 or SCAT_5219 or MetaCyc_GJCM_1953_MONOMER or MetaCyc_GJCM_2702_MONOMER or MetaCyc_GJCM_5260_MONOMER | -
O3-Acetyl-L-serine acetate-lyase (adding hydrogen sulfide) | H(+) + S-sulfo-L-cysteine + acetate <-> trioxidosulfanidosulfate(1-) + O-acetyl-L-serine zwitterion | intracellular | 2.5.1.47, 2.5.1.48 | SCAT_1941 or MetaCyc_GJCM_1953_MONOMER or MetaCyc_GJCM_2702_MONOMER or MetaCyc_GJCM_5260_MONOMER | -
acetyl-CoA:L-serine O-acetyltransferase | CoA + O-acetyl-L-serine zwitterion <-> acetyl-CoA(4-) + L-serine | intracellular | 2.3.1.30 | - | -
Acetyl-CoA:L-homoserine O-acetyltransferase | CoA + O-acetyl-L-homoserine zwitterion <-> acetyl-CoA(4-) + L-homoserine zwitterion | intracellular | 2.3.1.31 | - | -
L-Homoserine:NAD+ oxidoreductase | H(+) + NADH(2-) + L-aspartate 4-semialdehyde <-> L-homoserine zwitterion + NAD(+) | intracellular | 1.1.1.3 | SCAT_4174 | -
L-homoserine:NADP+ oxidoreductase | H(+) + L-aspartate 4-semialdehyde + NADPH <-> L-homoserine zwitterion + NADP(+) | intracellular | 1.1.1.3 | SCAT_4174 or MetaCyc_GJCM_4210_MONOMER | -
L-Aspartate-4-semialdehyde:NADP+ oxidoreductase (phosphorylating) | H(+) + 4-phosphonato-L-aspartic acid(2-) + NADPH <-> L-aspartate 4-semialdehyde + NADP(+) + phosphate | intracellular | 1.2.1.11 | SCAT_2513 or SCAT_2943 or SCAT_p1375 or MetaCyc_GJCM_7245_MONOMER or MetaCyc_GJCM_2527_MONOMER or MetaCyc_GJCM_2957_MONOMER | -
L-Serine hydro-lyase | 2-aminoacrylic acid + H2O <-> L-serine | intracellular | 4.3.1.17 | SCAT_4301 | -
3-Mercaptopyruvate:cyanide sulfurtransferase | pyruvate + trioxidosulfanidosulfate(1-) <-> 3-mercaptopyruvate + HSO(3)(-) | intracellular | 2.8.1.2 | SCAT_2548 or SCAT_4624 | -
L-cysteine:2-oxoglutarate aminotransferase | 2-oxoglutarate + L-cysteine zwitterion <-> 3-mercaptopyruvate + glutamate(1-) | intracellular | 2.6.1.1 | SCAT_4896 | -
L-Cysteine:2-oxoglutarate aminotransferase | 2-oxoglutarate + L-cysteine zwitterion <-> 3-mercaptopyruvate + L-glutamate | intracellular | 2.6.1.1, 2.6.1.3 | SCAT_4896 | -
L-cysteate:2-oxoglutarate aminotransferase | 2-oxoglutarate + L-cysteate(1-) <-> 3-sulfonatopyruvate(2-) + L-glutamate | intracellular | 2.6.1.1 | SCAT_4896 or MetaCyc_GJCM_7309_MONOMER or MetaCyc_GJCM_1056_MONOMER or MetaCyc_GJCM_3589_MONOMER or MetaCyc_GJCM_4562_MONOMER | -
3-sulfino-L-alanine:2-oxoglutarate aminotransferase | 2-oxoglutarate + 3-sulfino-L-alanine <-> 3-sulfinyl-pyruvate + L-glutamate | intracellular | 2.6.1.-, 2.6.1.1 | SCAT_4896 | -
O-acetyl-L-homoserine:hydrogen sulfide S-(3-amino-3-carboxypropyl)transferase | O-acetyl-L-homoserine zwitterion + hydrogen sulfide <-> homocysteine zwitterion + acetate | intracellular | 2.5.1.49, 4.2.99.10, 4.2.99.8 | MetaCyc_GJCM_5196_MONOMER | -
O-Acetyl-L-homoserine succinate-lyase (adding cysteine) | H(+) + acetate + L-cystathionine dizwitterion <-> L-cysteine zwitterion + O-acetyl-L-homoserine zwitterion | intracellular | 2.5.1.48, 2.5.1.49, 4.2.99.9 | MetaCyc_GJCM_815_MONOMER | -
L-Cysteine:oxygen oxidoreductase | H(+) + 3-sulfino-L-alanine <-> dioxygen + L-cysteine zwitterion | intracellular | 1.13.11.20 | MetaCyc_GJCM_2050_MONOMER or MetaCyc_GJCM_4586_MONOMER | -
O-Succinyl-L-homoserine succinate-lyase (adding cysteine) | H(+) + succinate(2-) + L-cystathionine dizwitterion <-> L-cysteine zwitterion + O-succinyl-L-homoserinate(1-) | intracellular | 2.5.1.48, 4.2.99.9 | MetaCyc_GJCM_815_MONOMER | -
L-Cysteine hydrogen-sulfide-lyase (deaminating; pyruvate-forming) | H2O + L-cysteine zwitterion <-> H(+) + NH4(+) + pyruvate + hydrogen sulfide | intracellular | 4.1.99.1, 4.4.1.1, 4.4.1.8 | MetaCyc_GJCM_3197_MONOMER or MetaCyc_GJCM_3869_MONOMER | -
L-cystathionine L-homocysteine-lyase (deaminating; pyruvate-forming) | H2O + L-cystathionine dizwitterion <-> homocysteine zwitterion + NH4(+) + pyruvate | intracellular | 4.4.1.8 | MetaCyc_GJCM_815_MONOMER | -
5-Methyltetrahydropteroyltri-L-glutamate:L-homocysteine S-methyltransferase | homocysteine zwitterion + 5-methyltetrahydropteroyltri-L-glutamate(4-) <-> tetrahydropteroyltri-L-glutamate(4-) + L-methionine zwitterion | intracellular | 2.1.1.14 | SCAT_4664 or SCAT_5155 or MetaCyc_GJCM_5196_MONOMER | -
S-(5-deoxy-D-ribos-5-yl)-L-homocysteine homocysteine-lyase [(4S)-4,5-dihydroxypentan-2,3-dione-forming] | homocysteine zwitterion + (S)-4,5-dihydroxypentane-2,3-dione <-> S-(5-deoxy-D-ribos-5-yl)-L-homocysteine zwitterion | intracellular | 4.4.1.21 | - | -
S-Adenosyl-L-homocysteine homocysteinylribohydrolase | adenine + S-(5-deoxy-D-ribos-5-yl)-L-homocysteine zwitterion <-> S-adenosyl-L-homocysteine + H2O | intracellular | 3.2.2.9 | - | -
1,2-dihydroxy-5-(methylthio)pent-1-en-3-one:oxygen oxidoreductase (formate-forming) | H(+) + 4-methylthio-2-oxobutanoate + formate <-> dioxygen + 1,2-dihydroxy-3-keto-5-methylthiopentene | intracellular | 1.13.11.54 | SCAT_3260 or MetaCyc_GJCM_3284_MONOMER | -
1,2-dihydroxy-5-(methylthio)pent-1-en-3-one:oxygen oxidoreductase (formate- and CO-forming) | H(+) + dioxygen + 1,2-dihydroxy-3-keto-5-methylthiopentene <-> H(+) + 3-(methylthio)propionate + carbon monoxide(1+) + formate | intracellular | 1.13.11.53 | SCAT_3260 | -
2-hydroxy-5-(methylthio)-3-oxopent-1-enyl phosphate phosphohydrolase | H2O + 5-(methylsulfanyl)-2,3-dioxopentyl phosphate(2-) <-> H(+) + 1,2-dihydroxy-3-keto-5-methylthiopentene + phosphate | intracellular | 3.1.3.77, 3.1.3.87 | SCAT_3259 or MetaCyc_GJCM_3283_MONOMER | -
ATP:L-aspartate 4-phosphotransferase | ATP + L-aspartate(1-) <-> 4-phosphonato-L-aspartic acid(2-) + ADP | intracellular | 2.7.2.4 | SCAT_2944 or SCAT_p1376 or MetaCyc_GJCM_7246_MONOMER or MetaCyc_GJCM_2958_MONOMER | -
5-Methylthio-5-deoxy-D-ribose-1-phosphate ketol-isomerase | S-methyl-5-thio-alpha-D-ribose 1-phosphate(2-) <-> S-methyl-5-thio-D-ribulose 1-phosphate(2-) | intracellular | 5.3.1.23 | SCAT_2018 or SCAT_3261 or MetaCyc_GJCM_3285_MONOMER | -
S-methyl-5-thio-D-ribulose-1-phosphate hydro-lyase | H2O + 5-(methylsulfanyl)-2,3-dioxopentyl phosphate(2-) <-> S-methyl-5-thio-D-ribulose 1-phosphate(2-) | intracellular | 4.2.1.109 | MetaCyc_GJCM_3285_MONOMER | -
S-methyl-5'-thioadenosine:phosphate S-methyl-5-thio-alpha-D-ribosyl-transferase | adenine + S-methyl-5-thio-alpha-D-ribose 1-phosphate(2-) <-> 5'-S-methyl-5'-thioadenosine + phosphate | intracellular | 2.4.2.28 | SCAT_2201 or SCAT_3258 or SCAT_4166 | -